One subsystem of 1897016.0 (lanl/friendlyNets), a genome-scale metabolic model of Roseburia sp. CAG:10041_57: 102 reactions and 118 genes.
The model file names no subsystems; reactions are grouped by the subsystem or pathway that their identifiers have in BiGG, VMH, KEGG or MetaCyc, so a group may be only a fragment of its pathway.

1. D-galactose transport via ABC system
   Galactose [extracellular space] + H2O [cytosol] + ATP [cytosol] → Galactose [cytosol] + ADP [cytosol] + Phosphate [cytosol] + H+ [cytosol]
   Genes: OLA59385.1 or OLA59383.1 or OLA59389.1 or OLA59384.1

2. L-methionine R-oxide transport via ABC system
   L-methionine R-oxide [extracellular space] + H2O [cytosol] + ATP [cytosol] → L-methionine R-oxide [cytosol] + ADP [cytosol] + Phosphate [cytosol] + H+ [cytosol]
   Genes: OLA60571.1 and OLA60570.1

3. Lead (Pb+2) ABC transporter
   Pb [cytosol] + H2O [cytosol] + ATP [cytosol] → Pb [extracellular space] + ADP [cytosol] + Phosphate [cytosol] + H+ [cytosol]
   Genes: OLA62611.1 or OLA59697.1 or OLA57915.1 or OLA59696.1

4. D-xylose transport via ABC system
   Xylose [extracellular space] + H2O [cytosol] + ATP [cytosol] → Xylose [cytosol] + ADP [cytosol] + Phosphate [cytosol] + H+ [cytosol]
   Genes: OLA58758.1 or OLA58759.1 or OLA60218.1 or OLA58764.1

5. oligopeptide-transporting ATPase, EC 3.6.3.23, 3.A.1.5.-
   L-alanylglycine [extracellular space] + H2O [cytosol] + ATP [cytosol] → L-alanylglycine [cytosol] + ADP [cytosol] + Phosphate [cytosol] + H+ [cytosol]
   Genes: OLA61602.1 or OLA62622.1

6. Dipeptide transport via ABC system (ala-thr), EC 3.A.1.5.-
   ala-L-Thr-L [extracellular space] + H2O [cytosol] + ATP [cytosol] → ala-L-Thr-L [cytosol] + ADP [cytosol] + Phosphate [cytosol] + H+ [cytosol]
   Genes: OLA61602.1 or OLA62622.1

7. Dipeptide transport via ABC system (ala-glu), EC 3.A.1.5.-
   ala-L-glu-L [extracellular space] + H2O [cytosol] + ATP [cytosol] → ala-L-glu-L [cytosol] + ADP [cytosol] + Phosphate [cytosol] + H+ [cytosol]
   Genes: OLA61602.1 or OLA62622.1

8. salicin transport via PEP:Pyr PTS
   Salicin [extracellular space] + Phosphoenolpyruvate [cytosol] ⇌ Salicin-6P [cytosol] + Pyruvate [cytosol]
   Genes: OLA59239.1 or OLA57833.1

9. D-glucosamine transport via PEP:Pyr PTS
   GLUM [extracellular space] + Phosphoenolpyruvate [cytosol] ⇌ D-Glucosamine phosphate [cytosol] + Pyruvate [cytosol]
   Genes: OLA59239.1 or OLA57833.1

10. D-fructose transport via PEP:Pyr PTS
   D-Fructose [extracellular space] + Phosphoenolpyruvate [cytosol] ⇌ D-fructose-1-phosphate [cytosol] + Pyruvate [cytosol]
   Genes: OLA57831.1 or OLA57831.1 or OLA59239.1 or OLA57833.1 or OLA57831.1

11. mannitol transport via PEP:Pyr PTS
   D-Mannitol [extracellular space] + Phosphoenolpyruvate [cytosol] ⇌ D-mannitol-1-phosphate [cytosol] + Pyruvate [cytosol]
   Genes: OLA59239.1 or OLA57833.1

12. maltose transport via PEP:Pyr PTS
   Maltose [extracellular space] + Phosphoenolpyruvate [cytosol] ⇌ maltose-6-phosphate [cytosol] + Pyruvate [cytosol]
   Genes: OLA59239.1 or OLA57833.1

13. sucrose transport via PEP:Pyr PTS
   Sucrose [extracellular space] + Phosphoenolpyruvate [cytosol] ⇌ 6-Phosphosucrose [cytosol] + Pyruvate [cytosol]
   Genes: OLA59239.1 or OLA57833.1

14. Galactitol transport via PEP:Pyr PTS
   Dulcose [extracellular space] + Phosphoenolpyruvate [cytosol] ⇌ Galactitol 1-phosphate [cytosol] + Pyruvate [cytosol]
   Genes: OLA59239.1 or OLA57833.1

15. N-Acetyl-D-glucosamine transport via PEP:Pyr PTS
   N-Acetyl-D-glucosamine [extracellular space] + Phosphoenolpyruvate [cytosol] ⇌ Pyruvate [cytosol] + N-Acetyl-D-glucosamine 6-phosphate [cytosol]
   Genes: OLA59239.1 or OLA57833.1

16. arbutin transport via PEP:Pyr PTS
   Ursin [extracellular space] + Phosphoenolpyruvate [cytosol] ⇌ Arbutin-6P [cytosol] + Pyruvate [cytosol]
   Genes: OLA59239.1 or OLA57833.1

17. D-sorbitol transport via PEP:Pyr PTS (periplasm)
   Sorbitol [extracellular space] + Phosphoenolpyruvate [cytosol] ⇌ Sorbitol 6-phosphate [cytosol] + Pyruvate [cytosol]
   Genes: OLA59239.1 or OLA57833.1

18. D-mannose transport via PEP:Pyr PTS
   D-Mannose [extracellular space] + Phosphoenolpyruvate [cytosol] ⇌ D-mannose-6-phosphate [cytosol] + Pyruvate [cytosol]
   Genes: OLA59239.1 or OLA57833.1

19. D-glucose transport via PEP:Pyr PTS
   D-Glucose [extracellular space] + Phosphoenolpyruvate [cytosol] ⇌ D-glucose-6-phosphate [cytosol] + Pyruvate [cytosol]
   Genes: OLA61819.1 or OLA59046.1 or OLA59238.1 or OLA57832.1 or OLA59239.1 or OLA57833.1

20. trehalose transport via PEP:Pyr PTS
   TRHL [extracellular space] + Phosphoenolpyruvate [cytosol] ⇌ Trehalose 6-phosphate [cytosol] + Pyruvate [cytosol]
   Genes: OLA59239.1 or OLA57833.1

21. Cadmium-translocating P-type ATPase, EC 3.6.3.3, 3.6.3.46, 3.A.3.-.-
   Cd2+ [cytosol] + H2O [cytosol] + ATP [cytosol] → Cd2+ [extracellular space] + ADP [cytosol] + Phosphate [cytosol] + H+ [cytosol]
   Genes: OLA62611.1 or OLA59697.1 or OLA57915.1 or OLA59696.1

22. Cob(1)alamin transport via ABC system (periplasm), EC 3.6.3.33
   Cbl [extracellular space] + H2O [cytosol] + ATP [cytosol] → Cbl [cytosol] + ADP [cytosol] + Phosphate [cytosol] + H+ [cytosol]
   Genes: OLA59430.1 or OLA59403.1 or OLA59404.1

23. ATP phosphohydrolase (glycerol-3-phosphate-importing), EC 3.6.3.20, 7.6.2.j
   Glycerol-3-phosphate [extracellular space] + H2O [cytosol] + ATP [cytosol] → ADP [cytosol] + Phosphate [cytosol] + H+ [cytosol] + Glycerol-3-phosphate [cytosol]
   Genes: OLA58865.1 or OLA58867.1

24. Na+/glutamate symport
   L-Glutamate [extracellular space] + Na+ [extracellular space] ⇌ Na+ [cytosol] + L-Glutamate [cytosol]
   Genes: OLA61152.1

25. GLUt2
   L-Glutamate [extracellular space] + H+ [extracellular space] ⇌ L-Glutamate [cytosol] + H+ [cytosol]
   Genes: OLA61152.1

26. calcium transport in/out via proton antiporter, EC 2.A.19.-.-
   Ca2+ [cytosol] + H+ [extracellular space] ⇌ Ca2+ [extracellular space] + H+ [cytosol]
   Genes: OLA59665.1

27. chromate transport out via proton antiport, EC 2.A.51.-.-
   chromate [cytosol] + H+ [extracellular space] ⇌ chromate [extracellular space] + H+ [cytosol]
   Genes: OLA59325.1

28. oligopeptide-transporting ATPase, EC 3.6.3.23, 3.A.1.5.-
   Cys-Gly [extracellular space] + H2O [cytosol] + ATP [cytosol] → Cys-Gly [cytosol] + ADP [cytosol] + Phosphate [cytosol] + H+ [cytosol]
   Genes: OLA61602.1 or OLA62622.1 or OLA58176.1 or OLA58177.1 or OLA62620.1

29. Ammonia transport via diffusion
   NH3 [extracellular space] ⇌ NH3 [cytosol]
   Genes: OLA61926.1

30. nickel transport via ABC system, EC 3.6.3.24, 7.2.2.i
   Ni2+ [extracellular space] + H2O [cytosol] + ATP [cytosol] → Ni2+ [cytosol] + ADP [cytosol] + Phosphate [cytosol] + H+ [cytosol]
   Genes: OLA62621.1

31. potassium irreversible transport via proton symporter, EC 2.A.37.-.-
   K+ [extracellular space] + H+ [extracellular space] ⇌ K+ [cytosol] + H+ [cytosol]
   Genes: OLA62601.1 or OLA62600.1

32. oligopeptide-transporting ATPase, EC 3.6.3.23, 3.A.1.5.-
   Gly-Met [extracellular space] + H2O [cytosol] + ATP [cytosol] → Gly-Met [cytosol] + ADP [cytosol] + Phosphate [cytosol] + H+ [cytosol]
   Genes: OLA61602.1 or OLA62622.1

33. phosphate-transporting ATPase, EC 3.6.3.27, 3.A.1.7.-, 7.3.2.1
   Phosphate [extracellular space] + H2O [cytosol] + ATP [cytosol] → ADP [cytosol] + 2 Phosphate [cytosol] + H+ [cytosol]
   Genes: OLA61061.1 or OLA62032.1 or OLA58685.1 or OLA62170.1 or OLA60281.1 or OLA62572.1 or OLA62573.1 or OLA62574.1 or OLA62571.1

34. nonpolar-amino-acid-transporting ATPase, EC 3.6.3.22
   L-Methionine [extracellular space] + H2O [cytosol] + ATP [cytosol] → ADP [cytosol] + Phosphate [cytosol] + L-Methionine [cytosol] + H+ [cytosol]
   Genes: (OLA60571.1 and OLA60570.1) or OLA60572.1

35. oligopeptide-transporting ATPase, EC 3.6.3.23, 3.A.1.5.-
   ala-L-asp-L [extracellular space] + H2O [cytosol] + ATP [cytosol] → ala-L-asp-L [cytosol] + ADP [cytosol] + Phosphate [cytosol] + H+ [cytosol]
   Genes: OLA61602.1 or OLA62622.1

36. melibiose transport in via symport
   Melibiose [extracellular space] + H+ [extracellular space] ⇌ Melibiose [cytosol] + H+ [cytosol]
   Genes: OLA61909.1

37. Gly-Phe ABC transporters, EC 3.A.1.5.-
   Gly-Phe [extracellular space] + H2O [cytosol] + ATP [cytosol] → ADP [cytosol] + Phosphate [cytosol] + H+ [cytosol] + Gly-Phe [cytosol]
   Genes: OLA61602.1 or OLA62622.1

38. spermidine transport via ABC system, EC 3.6.3.31
   Spermidine [extracellular space] + H2O [cytosol] + ATP [cytosol] → Spermidine [cytosol] + ADP [cytosol] + Phosphate [cytosol] + H+ [cytosol]
   Genes: OLA59022.1 or OLA58268.1 or OLA58265.1 or OLA58267.1 or OLA58266.1

39. ferrichrome transport via ABC system
   Ferrichrome [extracellular space] + H2O [cytosol] + ATP [cytosol] → Ferrichrome [cytosol] + ADP [cytosol] + Phosphate [cytosol] + H+ [cytosol]
   Genes: OLA61349.1 and OLA61356.1

40. D-methionine transport via ABC system, EC 7.4.2.j
   D-Methionine [extracellular space] + H2O [cytosol] + ATP [cytosol] → D-Methionine [cytosol] + ADP [cytosol] + Phosphate [cytosol] + H+ [cytosol]
   Genes: OLA60571.1 and OLA60570.1

41. Aspartate-H+ symport
   L-Aspartate [extracellular space] + H+ [extracellular space] ⇌ L-Aspartate [cytosol] + H+ [cytosol]
   Genes: OLA61152.1

42. L-alanine transport in via proton symport
   L-Alanine [extracellular space] + H+ [extracellular space] ⇌ L-Alanine [cytosol] + H+ [cytosol]
   Genes: OLA59472.1

43. Alanine-Sodium symporter
   L-Alanine [extracellular space] + Na+ [extracellular space] ⇌ L-Alanine [cytosol] + Na+ [cytosol]
   Genes: OLA59472.1

44. Gly-Cys ABC transporters, EC 3.A.1.5.-
   Gly-Cys [extracellular space] + H2O [cytosol] + ATP [cytosol] → ADP [cytosol] + Phosphate [cytosol] + H+ [cytosol] + Gly-Cys [cytosol]
   Genes: OLA61602.1 or OLA62622.1 or OLA58603.1 or OLA62619.1 or OLA58178.1 or OLA58416.1 or OLA58923.1 or OLA62618.1 or OLA58922.1 or OLA58417.1 or OLA58604.1

45. putrescine transport via ABC system, EC 3.6.3.31
   Putrescine [extracellular space] + H2O [cytosol] + ATP [cytosol] → Putrescine [cytosol] + ADP [cytosol] + Phosphate [cytosol] + H+ [cytosol]
   Genes: OLA59022.1 or OLA58268.1 or OLA58265.1 or OLA58267.1 or OLA58266.1

46. oligopeptide-transporting ATPase, EC 3.6.3.23, 3.A.1.5.-
   Gly-Gln [extracellular space] + H2O [cytosol] + ATP [cytosol] → ADP [cytosol] + Phosphate [cytosol] + H+ [cytosol] + Gly-Gln [cytosol]
   Genes: OLA61602.1 or OLA62622.1

47. riboflavin transport in via proton symport
   Riboflavin [extracellular space] + H+ [extracellular space] ⇌ H+ [cytosol] + Riboflavin [cytosol]
   Genes: OLA57684.1

48. ATP phosphohydrolase (disaccharide-importing), EC 3.6.3.18
   Amylotriose [extracellular space] + H2O [cytosol] + ATP [cytosol] → Amylotriose [cytosol] + ADP [cytosol] + Phosphate [cytosol] + H+ [cytosol]
   Genes: OLA61916.1 or OLA61450.1

49. D-alanine transport via proton symport, EC 2.A.3.1.-
   D-Alanine [extracellular space] + H+ [extracellular space] ⇌ H+ [cytosol] + D-Alanine [cytosol]
   Genes: OLA59472.1

50. iron (II) transport via diffusion (extracellular to periplasm)
   Fe2+ [cytosol] ⇌ Fe2+ [extracellular space]
   Genes: OLA57801.1 or OLA59988.1

51. Maltose-ABC transport, EC 3.6.3.18, 3.6.3.19, 3.A.1.1.-
   H2O [cytosol] + ATP [cytosol] + Maltose [extracellular space] → ADP [cytosol] + Phosphate [cytosol] + H+ [cytosol] + Maltose [cytosol]
   Genes: OLA58657.1 or OLA61917.1 or OLA60138.1 or OLA61449.1 or OLA59170.1 or OLA61605.1 or OLA62220.1 or OLA61893.1 or OLA57630.1 or OLA60213.1 or OLA61861.1 or OLA59975.1 or OLA58510.1 or OLA57999.1 or OLA59979.1 or OLA61872.1 or OLA59835.1 or OLA58752.1 or OLA60024.1 or OLA57634.1 or OLA61873.1 or OLA57998.1 or OLA60276.1 or OLA62108.1 or OLA59974.1 or OLA58509.1 or OLA61862.1 or OLA59208.1 or OLA61543.1 or OLA58753.1 or OLA59834.1 or OLA61894.1 or OLA58866.1 or OLA57639.1 or OLA61916.1 or OLA61450.1 or OLA58658.1 or OLA61448.1 or OLA60137.1 or OLA61918.1 or OLA60040.1 or OLA60139.1 or OLA58656.1

52. formate transport in via proton symport
   Formate [extracellular space] + H+ [extracellular space] ⇌ Formate [cytosol] + H+ [cytosol]
   Genes: OLA62532.1 or OLA61156.1

53. Gly-Try ABC transporters, EC 3.A.1.5.-
   Gly-Tyr [extracellular space] + H2O [cytosol] + ATP [cytosol] → ADP [cytosol] + Phosphate [cytosol] + H+ [cytosol] + Gly-Tyr [cytosol]
   Genes: OLA61602.1 or OLA62622.1

54. Proton sodium antiport
   H+ [cytosol] + Na+ [extracellular space] ⇌ H+ [extracellular space] + Na+ [cytosol]
   Genes: OLA59665.1

55. L-methionine S-oxide transport via ABC system
   L-Methionine S-oxide [extracellular space] + H2O [cytosol] + ATP [cytosol] → L-Methionine S-oxide [cytosol] + ADP [cytosol] + Phosphate [cytosol] + H+ [cytosol]
   Genes: OLA60571.1 and OLA60570.1

56. Mercury (Hg+2) ABC transporter (periplasm)
   Hg2+ [cytosol] + H2O [cytosol] + ATP [cytosol] → Hg2+ [extracellular space] + ADP [cytosol] + Phosphate [cytosol] + H+ [cytosol]
   Genes: OLA62611.1 or OLA59697.1 or OLA57915.1 or OLA59696.1

57. oligopeptide-transporting ATPase, EC 3.6.3.23, 3.A.1.5.-
   Ala-Leu [extracellular space] + H2O [cytosol] + ATP [cytosol] → ADP [cytosol] + Phosphate [cytosol] + H+ [cytosol] + Ala-Leu [cytosol]
   Genes: OLA61602.1 or OLA62622.1

58. oligopeptide-transporting ATPase, EC 3.6.3.23
   gly-asp-L [extracellular space] + H2O [cytosol] + ATP [cytosol] → ADP [cytosol] + Phosphate [cytosol] + H+ [cytosol] + gly-asp-L [cytosol]
   Genes: OLA61602.1 or OLA62622.1

59. phosphate transport in/out via three Na+ symporter, EC 2.A.58.-.-
   Phosphate [extracellular space] + 3 Na+ [extracellular space] ⇌ Phosphate [cytosol] + 3 Na+ [cytosol]
   Genes: OLA59423.1

60. Dipeptide transport via ABC system (gly-pro-L), EC 3.A.1.5.-
   gly-pro-L [extracellular space] + H2O [cytosol] + ATP [cytosol] → ADP [cytosol] + Phosphate [cytosol] + H+ [cytosol] + gly-pro-L [cytosol]
   Genes: OLA61602.1 or OLA62622.1

61. sulfate transport in via proton symport, EC 2.A.53.-.-
   Sulfate [extracellular space] + H+ [extracellular space] ⇌ Sulfate [cytosol] + H+ [cytosol]
   Genes: OLA62349.1

62. maltohexaose transport via ABC system (periplasm)
   Maltohexaose [extracellular space] + H2O [cytosol] + ATP [cytosol] → ADP [cytosol] + Phosphate [cytosol] + H+ [cytosol] + Maltohexaose [cytosol]
   Genes: OLA61916.1 or OLA61450.1

63. Gly-Leu ABC transporters, EC 3.A.1.5.-
   Gly-Leu [extracellular space] + H2O [cytosol] + ATP [cytosol] → ADP [cytosol] + Phosphate [cytosol] + H+ [cytosol] + Gly-Leu [cytosol]
   Genes: OLA61602.1 or OLA62622.1

64. Biotin ABC transporter
   BIOT [extracellular space] + H2O [cytosol] + ATP [cytosol] → ADP [cytosol] + Phosphate [cytosol] + H+ [cytosol] + BIOT [cytosol]
   Genes: OLA58330.1

65. Vitamin ABC transport
   Vitamin B12 [extracellular space] + H2O [cytosol] + ATP [cytosol] → Vitamin B12 [cytosol] + ADP [cytosol] + Phosphate [cytosol] + H+ [cytosol]
   Genes: OLA59430.1 or OLA59403.1 or OLA59404.1

66. Dipeptide transport via ABC system (gly-glu)
   gly-glu-L [extracellular space] + H2O [cytosol] + ATP [cytosol] → ADP [cytosol] + Phosphate [cytosol] + H+ [cytosol] + gly-glu-L [cytosol]
   Genes: OLA61602.1 or OLA62622.1

67. oligopeptide-transporting ATPase, EC 3.6.3.23, 3.A.1.5.-
   Ala-Gln [extracellular space] + H2O [cytosol] + ATP [cytosol] → ADP [cytosol] + Phosphate [cytosol] + H+ [cytosol] + Ala-Gln [cytosol]
   Genes: OLA61602.1 or OLA62622.1

68. ATP phosphohydrolase (polar-amino-acid-importing), EC 3.6.3.21, 7.4.2.1
   L-Glutamine [extracellular space] + H2O [cytosol] + ATP [cytosol] → ADP [cytosol] + Phosphate [cytosol] + L-Glutamine [cytosol] + H+ [cytosol]
   Genes: OLA58350.1

69. Dipeptide transport via ABC system (met-ala), EC 3.A.1.5.-
   met-L-ala-L [extracellular space] + H2O [cytosol] + ATP [cytosol] → ADP [cytosol] + Phosphate [cytosol] + H+ [cytosol] + met-L-ala-L [cytosol]
   Genes: OLA61602.1 or OLA62622.1

70. Dipeptide transport via ABC system (gly-asn), EC 3.A.1.5.-
   gly-asn-L [extracellular space] + H2O [cytosol] + ATP [cytosol] → gly-asn-L [cytosol] + ADP [cytosol] + Phosphate [cytosol] + H+ [cytosol]
   Genes: OLA61602.1 or OLA62622.1

71. oligopeptide-transporting ATPase, EC 3.6.3.23, 3.A.1.5.-
   Ala-His [extracellular space] + H2O [cytosol] + ATP [cytosol] → ADP [cytosol] + Phosphate [cytosol] + H+ [cytosol] + Ala-His [cytosol]
   Genes: OLA61602.1 or OLA62622.1

72. Adenosylcobalamin transport via ABC system (periplasm), EC 3.6.3.33
   Calomide [extracellular space] + H2O [cytosol] + ATP [cytosol] → ADP [cytosol] + Phosphate [cytosol] + H+ [cytosol] + Calomide [cytosol]
   Genes: OLA59430.1 or OLA59403.1 or OLA59404.1

73. D-alanyl-D-alanine (DalaDala) transport via ABC system (periplasm), EC 3.6.3.23
   Ala-Ala [extracellular space] + H2O [cytosol] + ATP [cytosol] → ADP [cytosol] + Phosphate [cytosol] + H+ [cytosol] + Ala-Ala [cytosol]
   Genes: OLA58176.1 or OLA58177.1 or OLA62620.1

74. H2Ot5
   H2O [cytosol] → H2O [extracellular space]

75. Mg2+-importing ATPase, EC 3.6.3.2, 7.2.2.m
   Mg [extracellular space] + H2O [cytosol] + ATP [cytosol] → Mg [cytosol] + ADP [cytosol] + Phosphate [cytosol] + H+ [cytosol]

76. ATP phosphohydrolase (ferric-ion-transporting), EC 3.6.3.30, 7.2.2.e
   fe3 [extracellular space] + H2O [cytosol] + ATP [cytosol] → fe3 [cytosol] + ADP [cytosol] + Phosphate [cytosol] + H+ [cytosol]

77. CO2 transporter via diffusion
   CO2 [extracellular space] ⇌ CO2 [cytosol]

78. ADNt2r
   H+ [extracellular space] + Adenosine [extracellular space] → H+ [cytosol] + Adenosine [cytosol]

79. CoA transporter
   CoA [extracellular space] → CoA [cytosol]

80. GTP transport via diffusion (extracellular to periplasm)
   GTP [extracellular space] → GTP [cytosol]

81. Transport of 7,8-diaminononanoate, extracellular
   7-8-Diaminononanoate [cytosol] + H+ [cytosol] → H+ [extracellular space] + 7-8-Diaminononanoate [extracellular space]

82. dTTP reversible uniport
   TTP [extracellular space] → TTP [cytosol]

83. Heme transport via ABC system
   H2O [cytosol] + ATP [cytosol] + Heme [extracellular space] → ADP [cytosol] + Phosphate [cytosol] + Heme [cytosol] + H+ [cytosol]

84. Thiamine transporter
   H+ [extracellular space] + Thiamin [extracellular space] → H+ [cytosol] + Thiamin [cytosol]

85. L-lysine transport in via proton symport (periplasm)
   L-Lysine [extracellular space] + H+ [extracellular space] → L-Lysine [cytosol] + H+ [cytosol]

86. ZN2t4
   Zn2+ [extracellular space] + H+ [cytosol] + K+ [cytosol] → Zn2+ [cytosol] + H+ [extracellular space] + K+ [extracellular space]

87. L-tryptophan transport in via proton symport, EC 2.A.3.1.-
   L-Tryptophan [extracellular space] + H+ [extracellular space] → L-Tryptophan [cytosol] + H+ [cytosol]

88. NADP transporter
   NADP [extracellular space] → NADP [cytosol]

89. manganese transport in via proton symport, EC 2.A.55.-.-
   Mn2+ [extracellular space] + H+ [extracellular space] → Mn2+ [cytosol] + H+ [cytosol]

90. cobalt (Co+2) transport via diffusion (extracellular to periplasm)
   Co2+ [extracellular space] → Co2+ [cytosol]

91. Transport of 8-amino-7-oxononanoate, extracellular
   H+ [extracellular space] + 8-Amino-7-oxononanoate [extracellular space] → H+ [cytosol] + 8-Amino-7-oxononanoate [cytosol]

92. Dinucleoside transport (dATP)
   dATP [extracellular space] → dATP [cytosol]

93. folate transport via proton simport
   H+ [extracellular space] + Folate [extracellular space] → H+ [cytosol] + Folate [cytosol]

94. 1,2 diacylglycerol transport via flipping (periplasm to cytoplasm, n-C18:0)
   1,2-Diacyl-sn-glycerol dioctadecanoyl [extracellular space] → 1,2-Diacyl-sn-glycerol dioctadecanoyl [cytosol]

95. Reduced glutathione via ABC system (periplasm), EC 7.4.2.i
   H2O [cytosol] + ATP [cytosol] + GSH [extracellular space] → ADP [cytosol] + Phosphate [cytosol] + GSH [cytosol] + H+ [cytosol]

96. Chloride/proton antiport
   H+ [cytosol] + 2 Cl- [extracellular space] → H+ [extracellular space] + 2 Cl- [cytosol]

97. magnesium (Mg+2) transport in/out via proton antiport (periplasm)
   2 H+ [cytosol] + Mg [extracellular space] → 2 H+ [extracellular space] + Mg [cytosol]

98. TRANS-RXNBWI-115525
   H+ [cytosol] + fe3 [extracellular space] → H+ [extracellular space] + fe3 [cytosol]

99. Copper transport via ABC system
   Cu2+ [extracellular space] + H2O [cytosol] + ATP [cytosol] → Cu2+ [cytosol] + ADP [cytosol] + Phosphate [cytosol] + H+ [cytosol]
   Genes: OLA62611.1 or OLA59697.1 or OLA57915.1 or OLA59696.1

100. Copper-transporting ATPase, EC 3.6.3.-, 3.6.3.4, 3.A.3.-.-
   H2O [cytosol] + ATP [cytosol] + Cu2+ [cytosol] → ADP [cytosol] + Phosphate [cytosol] + Cu2+ [extracellular space] + H+ [cytosol]
   Genes: OLA62611.1 or OLA59697.1 or OLA57915.1 or OLA59696.1

101. cytochrome-aa oxidase (2 protons translocated)
   cytochrome-aa-red [cytosol] + 0.5 O2 [cytosol] + 4 H+ [cytosol] → cytochrome-aa-ox [cytosol] + H2O [cytosol] + 2 H+ [extracellular space]

102. cytochrome-aa reductase (menaquinol: 2 protons)
   Menaquinol 8 [cytosol] + cytochrome-aa-ox [cytosol] → 2 H+ [extracellular space] + Menaquinone 8 [cytosol] + cytochrome-aa-red [cytosol]

Genes: OLA59385.1, OLA59383.1, OLA59389.1, OLA59384.1, OLA60571.1, OLA60570.1, OLA62611.1, OLA59697.1, OLA57915.1, OLA59696.1, OLA58758.1, OLA58759.1, OLA60218.1, OLA58764.1, OLA61602.1, OLA62622.1, OLA59239.1, OLA57833.1, OLA59430.1, OLA59403.1, OLA59404.1, OLA57831.1, OLA58865.1, OLA58867.1, OLA61152.1, OLA59665.1, OLA59325.1, OLA58176.1, OLA58177.1, OLA62620.1, OLA61926.1, OLA62621.1, OLA62601.1, OLA62600.1, OLA61061.1, OLA62032.1, OLA58685.1, OLA62170.1, OLA60281.1, OLA62572.1, OLA62573.1, OLA62574.1, OLA62571.1, OLA60572.1, OLA61909.1, OLA59022.1, OLA58268.1, OLA58265.1, OLA58267.1, OLA58266.1, OLA61349.1, OLA61356.1, OLA59472.1, OLA58603.1, OLA62619.1, OLA58178.1, OLA58416.1, OLA58923.1, OLA62618.1, OLA58922.1, OLA58417.1, OLA58604.1, OLA57684.1, OLA61916.1, OLA61450.1, OLA57801.1, OLA59988.1, OLA58657.1, OLA61917.1, OLA60138.1, OLA61449.1, OLA59170.1, OLA61605.1, OLA62220.1, OLA61893.1, OLA57630.1, OLA60213.1, OLA61861.1, OLA59975.1, OLA58510.1, OLA57999.1, OLA59979.1, OLA61872.1, OLA59835.1, OLA58752.1, OLA60024.1, OLA57634.1, OLA61873.1, OLA57998.1, OLA60276.1, OLA62108.1, OLA59974.1, OLA58509.1, OLA61862.1, OLA59208.1, OLA61543.1, OLA58753.1, OLA59834.1, OLA61894.1, OLA58866.1, OLA57639.1, OLA58658.1, OLA61448.1, OLA60137.1, OLA61918.1, OLA60040.1, OLA60139.1, OLA58656.1, OLA62532.1, OLA61156.1, OLA61819.1, OLA59046.1, OLA59238.1, OLA57832.1, OLA59423.1, OLA62349.1, OLA58330.1, OLA58350.1

Subsystem: Transport